One subsystem of Lactobacillus jensenii IM3 (Tjmoutinho/Lactobacillus), a genome-scale metabolic model of Lactobacillus jensenii IM3: 6 reactions and 4 genes.
The model file names no subsystems; reactions are grouped by the subsystem or pathway that their identifiers have in BiGG, VMH, KEGG or MetaCyc, so a group may be only a fragment of its pathway.

1. Methylthioadenosine methylthioribohydrolase, EC 3.2.2.16, 3.2.2.9
   H2O + 5-Methylthioadenosine <=> Adenine + 5-Methylthio-D-ribose  (cytosol)
   Genes: 1434657_._3_._peg_._93 and 1434657_._3_._peg_._93

2. S-Adenosyl-L-homocysteine homocysteinylribohydrolase, EC 3.2.2.9
   H2O + S-Adenosyl-homocysteine <=> Adenine + S-Ribosylhomocysteine  (cytosol)
   Genes: 1434657_._3_._peg_._93 and 1434657_._3_._peg_._93

3. L-Cysteine hydrogen-sulfide-lyase (deaminating; pyruvate-forming), EC 4.1.99.1, 4.4.1.1, 4.4.1.28
   H2O + L-Cysteine => NH3 + Pyruvate + H+ + H2S  (cytosol)
   Genes: 1434657_._3_._peg_._146

4. ATP:L-methionine S-adenosyltransferase, EC 2.5.1.6
   H2O + ATP + L-Methionine => Phosphate + PPi + S-Adenosyl-L-methionine + H+  (cytosol)
   Genes: 1434657_._3_._peg_._1

5. 3-Mercaptolactate:NAD+ oxidoreductase, EC 1.1.1.27
   NAD + 3-Mercaptolactate <=> NADH + H+ + Mercaptopyruvate  (cytosol)
   Genes: 1434657_._3_._peg_._1032

6. S-Adenosyl-L-homocysteine hydrolase, EC 3.3.1.1
   H2O + S-Adenosyl-homocysteine => Homocysteine + Adenosine  (cytosol)

Subsystem: Cysteine and methionine metabolism